One subsystem of AGORA2 Bacillus atrophaeus 1013 1, a genome-scale metabolic model of Bacillus atrophaeus 1013 1, version 2.01: 34 reactions and 66 genes.

- H2O + Salicin 6-phosphate => 2-(Hydroxymethyl)phenol + D-Glucose 6-phosphate in the cytosol. 6-phospho-beta-glucosidase (EC 3.2.1.86), encoded by BATR131_RS11860 or WP_003325267.1 or BATR131_RS14745 or licH or WP_003326257.1 or BATR131_RS01815 or BATR131_RS12250. MetaNetX MNXR68225.
- D-Glucose 6-phosphate <=> beta-D-glucose 6-phosphate in the cytosol. alpha-D-Glucose 6-phosphate ketol-isomerase (EC 5.3.1.9), encoded by BATR131_RS02610 or AAHT65_RS01490. MetaNetX MNXR69084.
- beta-D-glucose 6-phosphate <=> D-Fructose 6-phosphate in the cytosol. beta-D-Glucose 6-phosphate ketol-isomerase (EC 5.3.1.9), encoded by BATR131_RS02610 or AAHT65_RS01490. MetaNetX MNXR82946.
- ATP + D-Fructose 6-phosphate => ADP + D-Fructose 1,6-bisphosphate + H+ in the cytosol. Phosphofructokinase (EC 2.7.1.11), encoded by 723888.3.349_22.peg. MetaNetX MNXR102507.
- D-Fructose 1,6-bisphosphate <=> Dihydroxyacetone phosphate + Glyceraldehyde 3-phosphate in the cytosol. Fructose-Bisphosphate Aldolase (EC 4.1.2.13), encoded by 723888.3.2736_5.peg. Rhea 14732; KEGG R01068; MetaNetX MNXR99459.
- Dihydroxyacetone phosphate <=> Glyceraldehyde 3-phosphate in the cytosol. Triose-Phosphate Isomerase (EC 5.3.1.1), encoded by 723888.3.3547_45.peg. KEGG R01015; MetaNetX MNXR104918.
- Glyceraldehyde 3-phosphate + NAD+ + phosphate <=> 3-Phospho-D-glyceroyl phosphate + H+ + NADH in the cytosol. Glyceraldehyde-3-Phosphate Dehydrogenase (EC 1.2.1.12, 1.2.1.59), encoded by 723888.3.3543_11.peg. Rhea 10303; KEGG R01061; MetaNetX MNXR100040.
- 3-Phospho-D-glyceroyl phosphate + H2O => 3-Phospho-D-glycerate + H+ + phosphate in the cytosol. Acylphosphatase (EC 3.6.1.7), encoded by BATR131_RS14870. KEGG R01515; MetaNetX MNXR95410.
- 3-Phospho-D-glycerate + ATP <=> 3-Phospho-D-glyceroyl phosphate + ADP in the cytosol. Phosphoglycerate Kinase (EC 2.7.2.3), encoded by 723888.3.3546_30.peg. Rhea 14804; KEGG R01512; MetaNetX MNXR102538.
- Glyceraldehyde 3-phosphate + NADP+ + phosphate <=> 3-Phospho-D-glyceroyl phosphate + H+ + NADPH in the cytosol. D-Glyceraldehyde-3-phosphate:NADP+ oxidoreductase(phosphorylating) (EC 1.2.1.13, 1.2.1.59), encoded by 723888.3.2444_12.peg or 723888.3.3882_15.peg or 723888.3.569_12.peg. MetaNetX MNXR50925.
- D-Glycerate 2-phosphate <=> 3-Phospho-D-glycerate in the cytosol. Phosphoglycerate Mutase (EC 5.4.2.1, 5.4.2.11, 5.4.2.12), encoded by 723888.3.3548_34.peg. Rhea 15904; KEGG R01518; MetaNetX MNXR102547.
- D-Fructose 1,6-bisphosphate + H2O => D-Fructose 6-phosphate + phosphate in the cytosol. Fructose-Bisphosphatase (EC 3.1.3.11), encoded by 723888.3.2408_9.peg or 723888.3.2739_10.peg. MetaNetX MNXR99465.
- D-Glucose 6-phosphate <=> D-Fructose 6-phosphate in the cytosol. Glucose-6-Phosphate Isomerase (EC 5.3.1.9), encoded by 723888.3.534_27.peg. MetaNetX MNXR102535.
- D-Glucose 1-phosphate <=> D-Glucose 6-phosphate in the cytosol. Phosphoglucomutase (EC 5.4.2.2, 5.4.2.5, 5.4.2.8), encoded by WP_003327830.1 or BATR131_RS00440. KEGG R08639; MetaNetX MNXR102548.
- H2O + Salicin 6-phosphate => 2-(Hydroxymethyl)phenol + beta-D-glucose 6-phosphate in the cytosol. Salicin 6 phosphate glucohydrolase (EC 3.2.1.86), encoded by (BATR131_RS12250 or WP_003326257.1 or BATR131_RS01815 or WP_003325267.1 or BATR131_RS11860 or BATR131_RS14745 or licH) or (BATR131_RS12250 or BATR131_RS01815 or WP_003326257.1 or licH or BATR131_RS14745 or WP_003325267.1 or BATR131_RS11860). MetaNetX MNXR54928.
- Arbutin 6-phosphate + H2O => D-Glucose 6-phosphate + Hydroquinone in the cytosol. Arbutin 6-phosphate glucohydrolase (EC 3.2.1.86), encoded by licH or BATR131_RS11860 or WP_003325267.1 or BATR131_RS14745 or WP_003326257.1 or BATR131_RS01815 or BATR131_RS12250. MetaNetX MNXR80352.
- Arbutin 6-phosphate + H2O => beta-D-glucose 6-phosphate + Hydroquinone in the cytosol. Arbutin 6-phosphate glucohydrolase (EC 3.2.1.86), encoded by (BATR131_RS12250 or WP_003326257.1 or BATR131_RS01815 or WP_003325267.1 or BATR131_RS14745 or BATR131_RS11860 or licH) or (licH or WP_003325267.1 or BATR131_RS11860 or BATR131_RS14745 or WP_003326257.1 or BATR131_RS01815 or BATR131_RS12250). MetaNetX MNXR79708.
- Ethanol + NAD+ <=> Acetaldehyde + H+ + NADH in the cytosol. alcohol dehydrogenase (ethanol) (EC 1.1.1.1, 1.1.1.71), encoded by (WP_003326009.1 or WP_003327930.1 or WP_003327856.1 or WP_003327219.1 or BATR131_RS18185) or (BATR131_RS18185 or WP_003327219.1 or WP_003326009.1 or WP_003327856.1 or WP_003327930.1). Rhea 25293; KEGG R00754; MetaNetX MNXR95725.
- Acetaldehyde + H2O + NAD+ => Acetate + 2 H+ + NADH in the cytosol. Aldehyde Dehydrogenase (Acetaldehyde, NAD) (EC 1.2.1.3, 1.2.1.5), encoded by WP_003326192.1 or WP_003328354.1 or BATR131_RS11585 or WP_003326441.1 or BATR131_RS12590 or BATR131_RS17340 or BATR131_RS19560 or WP_003327962.1. Rhea 25297; KEGG R00710; MetaNetX MNXR95749.
- Acetate + ATP + CoA => Acetyl-CoA + AMP + Diphosphate in the cytosol. Acetyl Coenzyme A Synthetase (EC 6.2.1.1), encoded by BATR131_RS01505. Rhea 23179; KEGG R00235; MetaNetX MNXR95413.
- S-Acetyldihydrolipoamide + CoA <=> Acetyl-CoA + dihydrolipoamide in the cytosol. pyruvate dehydrogenase (dihydrolipoamide) reversible (EC 2.3.1.12), encoded by BATR131_RS05170 or BATR131_RS15070. MetaNetX MNXR55828.
- dihydrolipoamide + NAD+ => H+ + lipoamide + NADH in the cytosol. pyruvate dehydrogenase (dihydrolipoamide dehydrogenase) (EC 1.8.1.4), encoded by BATR131_RS09365 or BATR131_RS05175 or BATR131_RS15075. MetaNetX MNXR55548.
- D-Glyceraldehyde + H2O + NAD+ => D-glycerate + 2 H+ + NADH in the cytosol. aldehyde dehydrogenase D glyceraldehyde NAD, encoded by WP_003326192.1 or WP_003328354.1 or BATR131_RS11585 or WP_003326441.1 or BATR131_RS12590 or BATR131_RS17340 or BATR131_RS19560 or WP_003327962.1.
- 6-Phospho-beta-D-glucosyl-(1,4)-D-glucose + H2O => D-Glucose 6-phosphate + D-glucose in the cytosol. 6-phospho-beta-glucosidase (EC 3.2.1.86), encoded by (BATR131_RS01815 or WP_003326257.1 or BATR131_RS12250 or BATR131_RS11860 or WP_003325267.1 or BATR131_RS14745 or licH) or (licH or WP_003325267.1 or BATR131_RS11860 or BATR131_RS14745 or WP_003326257.1 or BATR131_RS01815 or BATR131_RS12250). MetaNetX MNXR93692.
- ATP + D-glucose => ADP + D-Glucose 6-phosphate + H+ in the cytosol. Hexokinase (D-Glucose:ATP) (EC 2.7.1.1, 2.7.1.2), encoded by BATR131_RS08960 or WP_003325412.1. Rhea 17828; KEGG R00299; MetaNetX MNXR100612.
- D-Glycerate 2-phosphate <=> H2O + Phosphoenolpyruvate in the cytosol. Enolase (EC 4.2.1.11), encoded by 723888.3.3549_3.peg. Rhea 10167; KEGG R00658; MetaNetX MNXR97932.
- ADP + H+ + Phosphoenolpyruvate => ATP + Pyruvate in the cytosol. Pyruvate Kinase (EC 2.7.1.40), encoded by 723888.3.350_36.peg. Rhea 18160; KEGG R00200; MetaNetX MNXR103371.
- L-lactate + NAD+ <=> H+ + NADH + Pyruvate in the cytosol. L-Lactate Dehydrogenase (EC 1.1.1.27), encoded by (BATR131_RS02030 or WP_003328025.1) or (BATR131_RS02030 or WP_003328025.1). Rhea 23447; KEGG R00703; MetaNetX MNXR101040.
- ATP + D-Fructose 1-phosphate => ADP + D-Fructose 1,6-bisphosphate + H+ in the cytosol. fructose-1-phosphate kinase (EC 2.7.1.56), encoded by ((BATR131_RS05065 or WP_003327237.1) and unknown gene) or (WP_003326406.1 or BATR131_RS12455). MetaNetX MNXR2301.
- D-Fructose 1-phosphate + H2O => D-Fructose + phosphate in the cytosol. fructose-1-phosphatase, encoded by WP_003327640.1. MetaNetX MNXR79439.
- ATP + D-Glucose 1-phosphate + H+ => ADP alpha-D-glucoside(2-) + Diphosphate in the cytosol. glucose-1-phosphate adenylyltransferase (EC 2.7.7.27), encoded by (BATR131_RS00905 or WP_003324903.1 or WP_003324902.1) and BATR131_RS00910. MetaNetX MNXR33815.
- ATP + beta D-glucose => ADP + beta-D-glucose 6-phosphate + H+ in the cytosol. ATPD-glucose 6-phosphotransferase (EC 2.7.1.1), encoded by BATR131_RS08960 or WP_003325412.1. MetaNetX MNXR5673.
- 3-Phospho-D-erythronate <=> H2O + Phosphoenol-4-deoxy-3-tetrulosonate in the cytosol. 3-Phospho-D-erythronate hydro-lyase, encoded by BATR131_RS00985 or WP_003324919.1.
- ATP + D-Tagatose 6-phosphate => ADP + H+ + D-Tagatose 1,6-biphosphate in the cytosol. Phosphofructokinase (EC 2.7.1.11), encoded by ((BATR131_RS05065 or WP_003327237.1) and unknown gene) or BATR131_RS01755 or (BATR131_RS10860 or BATR131_RS10855 or WP_003328098.1 or BATR131_RS09975) or ispE or (WP_003326406.1 or BATR131_RS12455). MetaNetX MNXR4173.

Subsystem: Glycolysis/gluconeogenesis